Path2Models BMID000000141366: Fatty acid degradation
Organism: Staphylococcus saprophyticus subsp. saprophyticus (strain ATCC 15305 / DSM 20229)
18 reactions and 10 genes.
The model assigns no subsystems; reactions are grouped by the KEGG pathway of their KEGG reaction, so a group may be only a fragment of its pathway. Arrows are two-way because the pipeline did not curate directions.

- CoA + 3-oxohexanoyl-CoA ⇌ acetyl-CoA(4-) + butanoyl-CoA in the intracellular. butanoyl-CoA:acetyl-CoA C-butanoyltransferase (EC 2.3.1.155, 2.3.1.16, 2.3.1.9), encoded by SSP_RS01580 [SSP0325] or SSP_RS10725 [SSP2145] or SSP_RS12165 [SSP2423].
- CoA + 3-oxooctanoyl-CoA ⇌ acetyl-CoA(4-) + hexanoyl-CoA in the intracellular. Hexanoyl-CoA:acetyl-CoA C-acyltransferase (EC 2.3.1.155, 2.3.1.16, 2.3.1.9), encoded by SSP_RS12165 [SSP2423].
- CoA + 3-oxodecanoyl-CoA ⇌ acetyl-CoA(4-) + octanoyl-CoA(4-) in the intracellular. Octanoyl-CoA:acetyl-CoA C-acyltransferase (EC 2.3.1.155, 2.3.1.16, 2.3.1.9), encoded by SSP_RS12165 [SSP2423].
- CoA + 3-oxolauroyl-CoA ⇌ acetyl-CoA(4-) + decanoyl-CoA in the intracellular. Decanoyl-CoA:acetyl-CoA C-acyltransferase (EC 2.3.1.155, 2.3.1.16, 2.3.1.9), encoded by SSP_RS12165 [SSP2423].
- CoA + 3-oxotetradecanoyl-CoA ⇌ acetyl-CoA(4-) + lauroyl-CoA(4-) in the intracellular. Lauroyl-CoA:acetyl-CoA C-acyltransferase (EC 2.3.1.155, 2.3.1.16, 2.3.1.9), encoded by SSP_RS12165 [SSP2423].
- CoA + 3-oxopalmitoyl-CoA(4-) ⇌ acetyl-CoA(4-) + myristoyl-CoA(4-) in the intracellular. myristoyl-CoA:acetylCoA C-myristoyltransferase (EC 2.3.1.155, 2.3.1.16, 2.3.1.9), encoded by SSP_RS12165 [SSP2423].
- CoA + acetoacetyl-CoA(4-) ⇌ 2 acetyl-CoA(4-) in the intracellular. Acetyl-CoA:acetyl-CoA C-acetyltransferase (EC 2.3.1.16, 2.3.1.9), encoded by SSP_RS01580 [SSP0325] or SSP_RS10725 [SSP2145].
- H(+) + CO(2) + crotonoyl-CoA(4-) + FADH2 ⇌ 2 H(+) + glutaryl-CoA(5-) + FAD in the intracellular. Glutaryl-CoA:(acceptor) 2,3-oxidoreductase (decarboxylating) (EC 1.3.8.6, 1.3.99.7), encoded by fadE [SSP2425].
- diphosphate(3-) + AMP + palmitoyl-CoA ⇌ palmitate + CoA + ATP in the intracellular. Palmitate:CoA ligase (AMP-forming) (EC 6.2.1.12, 6.2.1.3), encoded by fadD [SSP2426].
- H(+) + NADH(2-) + acetoacetyl-CoA(4-) ⇌ (S)-3-hydroxybutanoyl-CoA(4-) + NAD(+) in the intracellular. (S)-3-Hydroxybutanoyl-CoA:NAD+ oxidoreductase (EC 1.1.1.157, 1.1.1.211, 1.1.1.35), encoded by fadB [SSP2424].
- H(+) + NADH(2-) + 3-oxohexanoyl-CoA ⇌ (S)-3-hydroxyhexanoyl-CoA + NAD(+) in the intracellular. (S)-hydroxyhexanoyl-CoA:NAD+ oxidoreductase (EC 1.1.1.211, 1.1.1.35), encoded by fadB [SSP2424].
- H(+) + NADH(2-) + 3-oxooctanoyl-CoA ⇌ (S)-3-hydroxyoctanoyl-CoA + NAD(+) in the intracellular. (S)-hydroxyoctanoyl-CoA:NAD+ oxidoreductase (EC 1.1.1.211, 1.1.1.35), encoded by fadB [SSP2424].
- H(+) + NADH(2-) + 3-oxodecanoyl-CoA ⇌ (S)-3-hydroxydecanoyl-CoA + NAD(+) in the intracellular. (S)-hydroxydecanoyl-CoA:NAD+ oxidoreductase (EC 1.1.1.211, 1.1.1.35), encoded by fadB [SSP2424].
- H(+) + NADH(2-) + 3-oxolauroyl-CoA ⇌ (S)-3-hydroxylauroyl-CoA + NAD(+) in the intracellular. (S)-3-hydroxydodecanoyl-CoA:NAD+ oxidoreductase (EC 1.1.1.211, 1.1.1.35), encoded by fadB [SSP2424].
- H(+) + NADH(2-) + aldehyde ⇌ NAD(+) + a primary alcohol in the intracellular. primary_alcohol:NAD+ oxidoreductase (EC 1.1.1.1, 1.1.1.71), encoded by SSP_RS01155 [SSP0237] or SSP_RS08190 [SSP1623].
- H(+) + NADH(2-) + 3-oxotetradecanoyl-CoA ⇌ (S)-3-hydroxytetradecanoyl-CoA + NAD(+) in the intracellular. (S)-3-Hydroxytetradecanoyl-CoA:NAD+ oxidoreductase (EC 1.1.1.211, 1.1.1.35), encoded by fadB [SSP2424].
- H2O + aldehyde + NAD(+) ⇌ 2 H(+) + NADH(2-) + fatty acid anion in the intracellular. Aldehyde:NAD+ oxidoreductase (EC 1.2.1.3, 1.2.1.5), encoded by SSP_RS03765 [SSP0762] or SSP_RS04320 [SSP0871].
- H(+) + NADH(2-) + 3-oxopalmitoyl-CoA(4-) ⇌ NAD(+) + (S)-3-hydroxypalmitoyl-CoA in the intracellular. (S)-3-Hydroxyhexadecanoyl-CoA:NAD+ oxidoreductase (EC 1.1.1.211, 1.1.1.35), encoded by fadB [SSP2424].